Folate biosynthesis in Sphaerobacter thermophilus (strain DSM 20745 / S 6022)
Subsystem of Path2Models BMID000000141874, a genome-scale metabolic model of Sphaerobacter thermophilus (strain DSM 20745 / S 6022). It holds 22 reactions and 21 genes.
The model assigns no subsystems; reactions are grouped by the KEGG pathway of their KEGG reaction, so a group may be only a fragment of its pathway. Arrows are two-way because the pipeline did not curate directions.

- H(+) + dihydrofolate(2-) + ADP + phosphate <-> ATP + L-glutamate + 7,8-dihydropteroate in the intracellular. 7,8-dihydropteroate:L-glutamate ligase (ADP-forming) (EC 6.3.2.12, 6.3.2.17), encoded by Sthe_3030 or MetaCyc_GHJN_635_MONOMER.
- 2-Amino-4-hydroxy-6-hydroxymethyl-7,8-dihydropteridine diphosphate + 4-aminobenzoate <-> diphosphate(3-) + 7,8-dihydropteroate in the intracellular. 2-amino-4-hydroxy-6-hydroxymethyl-7,8-dihydropteridine-diphosphate:4-aminobenzoate 2-amino-4-hydroxydihydropteridine-6-methenyltransferase (EC 2.5.1.15), encoded by Sthe_1921 or MetaCyc_GHJN_1976_MONOMER.
- H2O + 7,8-dihydropteroate <-> 4-aminobenzoate + 2-amino-6-(hydroxymethyl)-7,8-dihydropteridin-4-ol in the intracellular. 2-amino-4-hydroxy-6-hydroxymethyl-7,8-dihydropteridine:4-aminobenzoate 2-amino-4-hydroxydihydropteridine-6-methenyltransferase (EC 2.5.1.15), encoded by Sthe_1921.
- H(+) + 2-Amino-4-hydroxy-6-hydroxymethyl-7,8-dihydropteridine diphosphate + AMP <-> ATP + 2-amino-6-(hydroxymethyl)-7,8-dihydropteridin-4-ol in the intracellular. ATP:2-amino-4-hydroxy-6-hydroxymethyl-7,8-dihydropteridine 6'-pyrophosphotransferase (EC 2.7.6.3), encoded by Sthe_1922 or MetaCyc_GHJN_1977_MONOMER.
- 7,8-dihydroneopterin <-> glycolaldehyde + 2-amino-6-(hydroxymethyl)-7,8-dihydropteridin-4-ol in the intracellular. 2-amino-4-hydroxy-6-(D-erythro-1,2,3-trihydroxypropyl)-7,8-dihydropteridine glycolaldehyde-lyase (EC 4.1.2.25), encoded by Sthe_1919 or MetaCyc_GHJN_1974_MONOMER.
- H(+) + pyruvate + 4-aminobenzoate <-> 4-amino-4-deoxychorismate(1-) in the intracellular. 4-amino-4-deoxychorismate pyruvate-lyase (EC 4.1.3.38), encoded by MetaCyc_GHJN_3326_MONOMER.
- chorismate(2-) + L-glutamine zwitterion <-> 4-amino-4-deoxychorismate(1-) + L-glutamate in the intracellular. chorismate:L-glutamine aminotransferase (EC 2.6.1.85), encoded by MetaCyc_GHJN_1933_MONOMER.
- Tetrahydrofolyl-[Glu](n) + ATP + L-glutamate <-> Tetrahydrofolyl-[Glu](n) + ADP + phosphate in the intracellular. Tetrahydrofolyl-[Glu](n):L-glutamate gamma-ligase (ADP-forming) (EC 6.3.2.17), encoded by Sthe_3030.
- ATP + (6S)-5,6,7,8-tetrahydrofolate + L-glutamate <-> a tetrahydrofolate-glutamate + ADP + phosphate in the intracellular. Tetrahydrofolate:L-glutamate gamma-ligase (ADP-forming) (EC 6.3.2.17), encoded by Sthe_3030.
- H2O + GTP <-> diphosphate(3-) + cyclic pyranopterin monophosphate hydrate in the intracellular. GTP 8,9-lyase (cyclic pyranopterin monophosphate-forming) (EC 4.1.99.18), encoded by Sthe_0481 or Sthe_2447.
- cyclic pyranopterin monophosphate hydrate + 2 a sulfur acceptor <-> Molybdopterin in the intracellular. R09395, encoded by Sthe_0748 or Sthe_1569.
- H2O + 7,8-dihydroneopterin 3'-triphosphate(4-) <-> H(+) + diphosphate(3-) + 7,8-dihydroneopterin 3'-phosphate(2-) in the intracellular. R04638 (EC 3.6.1.-, 3.6.1.n4), no gene assigned.
- phosphate + 7,8-dihydroneopterin <-> 7,8-dihydroneopterin 3'-phosphate(2-) + H2O in the intracellular. R04621 (EC 3.6.1.-), no gene assigned.
- H(+) + H2O + GTP <-> Formamidopyrimidine nucleoside triphosphate in the intracellular. GTP 8,9-hydrolase (EC 3.5.4.16), encoded by Sthe_1920.
- H2O + Formamidopyrimidine nucleoside triphosphate <-> 2 H(+) + formate + triaminopyrimidine triphosphate in the intracellular. formamidopyrimidine nucleoside triphosphate amidohydrolase (EC 3.5.4.16), encoded by Sthe_1920.
- H(+) + triaminopyrimidine triphosphate <-> 2,5-Diamino-6-(5'-triphosphoryl-3',4'-trihydroxy-2'-oxopentyl)- amino-4-oxopyrimidine in the intracellular. 2,5-Diaminopyrimidine nucleoside triphosphate mutase (EC 3.5.4.16), encoded by Sthe_1920.
- H(+) + H2O + 7,8-dihydroneopterin 3'-triphosphate(4-) <-> 2,5-Diamino-6-(5'-triphosphoryl-3',4'-trihydroxy-2'-oxopentyl)- amino-4-oxopyrimidine in the intracellular. 2-Amino-4-hydroxy-6-(erythro-1,2,3-trihydroxypropyl) dihydropteridine triphosphate hydrolase (EC 3.5.4.16), encoded by Sthe_1920.
- H(+) + H2O + 7-cyano-7-deazaguanine + ADP + phosphate <-> NH4(+) + ATP + 7-carboxy-7-deazaguanine in the intracellular. 7-carboxy-7-carbaguanine:ammonia ligase (ADP-forming) (EC 6.3.4.20), encoded by Sthe_0321.
- 3 H(+) + 7-cyano-7-deazaguanine + 2 NADPH <-> 7-ammoniomethyl-7-deazaguanine + 2 NADP(+) in the intracellular. 7-aminomethyl-7-carbaguanine:NADP+ oxidoreductase (EC 1.7.1.13), encoded by Sthe_0029 or MetaCyc_GHJN_29_MONOMER.
- H(+) + dihydrofolate(2-) + NADPH <-> NADP(+) + (6S)-5,6,7,8-tetrahydrofolate in the intracellular. 5,6,7,8-tetrahydrofolate:NADP+ oxidoreductase (EC 1.5.1.3), encoded by MetaCyc_GHJN_375_MONOMER.
- H(+) + triphosphate(4-) + 6-pyruvoyl-5,6,7,8-tetrahydropterin <-> H(+) + 7,8-dihydroneopterin 3'-triphosphate(4-) in the intracellular. 2-amino-4-hydroxy-6-(erythro-1,2,3-trihydroxypropyl) dihydropteridine triphosphate lyase (EC 4.2.3.12), encoded by Sthe_3312 or MetaCyc_GHJN_3373_MONOMER.
- H(+) + H2O + 7,8-dihydroneopterin 3'-triphosphate(4-) <-> 2 H(+) + 6-carboxy-5,6,7,8-tetrahydropterin + triphosphate(4-) + acetaldehyde in the intracellular. 7,8-dihydroneopterin 3'-triphosphate acetaldehyde-lyase (6-carboxy-5,6,7,8-tetrahydropterin and triphosphate-forming) (EC 4.1.2.50), encoded by Sthe_3312.

Genes: Sthe_3030, MetaCyc_GHJN_635_MONOMER, Sthe_1921, MetaCyc_GHJN_1976_MONOMER, Sthe_1922, MetaCyc_GHJN_1977_MONOMER, Sthe_1919, MetaCyc_GHJN_1974_MONOMER, Sthe_1920, Sthe_3312, MetaCyc_GHJN_3373_MONOMER, Sthe_0481, Sthe_2447, Sthe_0748, Sthe_1569, Sthe_0321, Sthe_0029, MetaCyc_GHJN_29_MONOMER, MetaCyc_GHJN_375_MONOMER, MetaCyc_GHJN_3326_MONOMER, MetaCyc_GHJN_1933_MONOMER